Stickland Reaction in an organism or community that the file does not name
Subsystem of SRR9274689.asm1 (Gibbons-Lab/2021_microbiome_course_data), a genome-scale metabolic model of an organism or community that the file does not name. It holds 4 reactions and 3 genes.
The model file names no subsystems; reactions are grouped by the subsystem or pathway that their identifiers have in BiGG, VMH, KEGG or MetaCyc, so a group may be only a fragment of its pathway.

1. Branched-chain-amino-acid transaminase
   (S)-3-Methyl-2-oxopentanoate + L-Glutamate <=> 2-Oxoglutarate + L-Isoleucine  (cytosol)
   Genes: k141_91_80

2. D-alanine transaminase, EC 2.6.1.21
   2-Oxoglutarate + D-Alanine <=> D-Glutamate + Pyruvate  (cytosol)
   Genes: k141_60_2
   Rhea 15869, 15870; KEGG R01148; MetaNetX MNXR95696

3. OIVD2E
   (S)-3-Methyl-2-oxopentanoate + CoA + 4 H+ + NAD+ => CO2 + 2-methylbutanoyl-CoA + NADH  (cytosol)

4. VOR2bE
   3-Methyl-2-oxobutanoate + CoA + Oxidized ferredoxin => CO2 + Reduced ferredoxin + H+ + Isobutyryl-CoA  (cytosol)
   Genes: k141_107_12

Genes: k141_60_2, k141_91_80, k141_107_12